One subsystem of Gut microbiome atlas model msp_1308, a genome-scale metabolic model of Turicibacter sanguinis 2 (metagenomic species pangenome msp_1308): 19 reactions.
The model file names no subsystems; reactions are grouped by the subsystem or pathway that their identifiers have in BiGG, VMH, KEGG or MetaCyc, so a group may be only a fragment of its pathway.

- NADP + 1,2-Dihydronaphthalene-1,2-diol → NADPH + H+ + 1,2-Naphthalenediol in the cytosol. 1,2-Dihydronaphthalene-1,2-diol dehydrogenase (EC 1.3.1.20), no gene assigned.
- S-(2,2-Dichloro-1-hydroxy)ethyl glutathione → GSH + 2,2-Dichloroacetaldehyde in the cytosol. 2,2-Dichloroacetaldehyde:glutathione R-transferase (EC 2.5.1.18), no gene assigned.
- GSH + (1R,2S)-Naphthalene epoxide → (1R)-Hydroxy-(2R)-glutathionyl-1,2-dihydronaphthalene in the cytosol. RX:glutathione R-transferase (EC 2.5.1.18), no gene assigned.
- GSH + (1S,2R)-Naphthalene epoxide → (1R)-Glutathionyl-(2R)-hydroxy-1,2-dihydronaphthalene in the cytosol. RX:glutathione R-transferase (EC 2.5.1.18), no gene assigned.
- GSH + (1S,2R)-Naphthalene epoxide → (1S)-Hydroxy-(2S)-glutathionyl-1,2-dihydronaphthalene in the cytosol. RX:glutathione R-transferase (EC 2.5.1.18), no gene assigned.
- GSH + 1-Nitronaphthalene-7,8-oxide → 1-Nitro-7-hydroxy-8-glutathionyl-7,8-dihydronaphthalene in the cytosol. 1-Nitronaphthalene-7,8-oxide:glutathione R-transferase (EC 2.5.1.18), no gene assigned.
- GSH + 1-Nitronaphthalene-7,8-oxide → 1-Nitro-7-glutathionyl-8-hydroxy-7,8-dihydronaphthalene in the cytosol. 1-Nitronaphthalene-7,8-oxide:glutathione R-transferase (EC 2.5.1.18), no gene assigned.
- GSH + 1-Nitronaphthalene-5,6-oxide → 1-Nitro-5-hydroxy-6-glutathionyl-5,6-dihydronaphthalene in the cytosol. 1-Nitronaphthalene-5,6-oxide:glutathione R-transferase (EC 2.5.1.18), no gene assigned.
- GSH + 1-Nitronaphthalene-5,6-oxide → 1-Nitro-5-glutathionyl-6-hydroxy-5,6-dihydronaphthalene in the cytosol. 1-Nitronaphthalene-5,6-oxide:glutathione R-transferase (EC 2.5.1.18), no gene assigned.
- GSH + Bromobenzene-3,4-oxide ⇌ 3,4-Dihydro-3-hydroxy-4-S-glutathionyl bromobenzene in the cytosol. Bromobenzene-3,4-oxide:glutathione R-transferase (EC 2.5.1.18), no gene assigned.
- GSH + Bromobenzene-2,3-oxide ⇌ 2,3-Dihydro-2-S-glutathionyl-3-hydroxy bromobenzene in the cytosol. Bromobenzene-2,3-oxide:glutathione R-transferase (EC 2.5.1.18), no gene assigned.
- GSH + Benzo[a]pyrene-4,5-oxide → 4,5-Dihydro-4-hydroxy-5-S-glutathionyl-benzo[a]pyrene in the cytosol. Benzo[a]pyrene-4,5-oxide:glutathione R-transferase (EC 2.5.1.18), no gene assigned.
- GSH + Benzo[a]pyrene-7,8-diol ⇌ H2O + 7,8-Dihydro-7-hydroxy-8-S-glutathionyl-benzo[a]pyrene in the cytosol. Benzo[a]pyrene-7,8-diol:glutathione R-transferase (EC 2.5.1.18), no gene assigned.
- GSH + 2,2-Dichlorooxirane ⇌ H+ + Cl- + 2-(S-Glutathionyl)acetyl chloride in the cytosol. 1,1-Dichloroethylene epoxide:glutathione R-transferase (EC 2.5.1.18), no gene assigned.
- GSH + Chloroacetyl chloride ⇌ H+ + Cl- + S-(2-Chloroacetyl)glutathione in the cytosol. Chloroacetyl chloride:glutathione R-transferase (EC 2.5.1.18), no gene assigned.
- GSH + TCE ⇌ H+ + Cl- + DCVG in the cytosol. Trichloroethene:glutathione R-transferase (EC 2.5.1.18), no gene assigned.
- GSH + 2-(S-Glutathionyl)acetyl chloride ⇌ H+ + Cl- + 2-(S-Glutathionyl)acetyl glutathione in the cytosol. 2-(S-Glutathionyl)acetyl chloride:glutathione R-transferase (EC 2.5.1.18), no gene assigned.
- GSH + 1,2-Dibromoethane ⇌ H+ + 2 HBr + Glutathione episulfonium ion in the cytosol. 1,2-Dibromoethane:glutathione R-transferase (EC 2.5.1.18), no gene assigned.
- GSH + 2-Bromoacetaldehyde ⇌ H+ + HBr + S-(Formylmethyl)glutathione in the cytosol. 2-Bromoacetaldehyde:glutathione R-transferase (EC 2.5.1.18), no gene assigned.

Subsystem: Metabolism of xenobiotics by cytochrome P450